iJB785_no_zero_flux_flipped (pnnl-predictive-phenomics/syn_bmca): genome-scale metabolic model of an organism or community that the file does not name
File iJB785_no_zero_flux_flipped.xml in the GitHub repository pnnl-predictive-phenomics/syn_bmca.

The model has 570 reactions, 769 metabolites and 611 genes. Metabolites by compartment: cytosol 641, periplasm 56, extracellular space 48, carboxyzome 8, thylakoid membrane 8, thylakoid 6, cytosolic membrane 2.
The model file names no subsystems; reactions are grouped by the subsystem or pathway that their identifiers have in BiGG, VMH, KEGG or MetaCyc, so a group may be only a fragment of its pathway.

Subsystems (reactions, genes):
- Cofactor and Prosthetic Group Biosynthesis: 85, 80
- Cell Envelope Biosynthesis: 48, 22
- Nucleotide Salvage Pathway: 21, 11
- Purine and Pyrimidine Biosynthesis: 21, 22
- tRNA charging: 19, 24
- Exchange and demand reactions: 18, 0
- Arginine and proline metabolism: 18, 20
- Tyrosine, Tryptophan, and Phenylalanine Metabolism: 17, 17
- Porphyrin and chlorophyll metabolism: 16, 16
- Photosynthesis/respiration: 16, 104
- Galactoglycerolipid metabolism: 14, 4
- Transport, Outer Membrane Porin: 13, 1
- Lipopolysaccharide/O-antigen Biosynthesis: 13, 22
- Carotenoid biosynthesis: 12, 10
- Histidine metabolism: 11, 10
- Glycolysis / Gluconeogenesis: 11, 16
- Phosphoglycerolipid metabolism: 10, 6
- Biomass and maintenance functions: 9, 7
- Cofactor biosynthesis: Vitamin B12: 9, 11
- Cofactor biosynthesis: Thiamine (B1): 8, 8
- Alternate Carbon Metabolism: 8, 9
- Inorganic Ion Transport and Metabolism: 8, 30
- Threonine and Lysine Metabolism: 7, 8
- Intracellular demand: 7, 0
- Transport: carboxyzome: 6, 0
- Valine, leucine, and isoleucine metabolism: 6, 4
- Pentose phosphate pathway: 6, 5
- Amino Acid Metabolism: 6, 7
- Glycerophospholipid metabolism: 6, 4
- Folate Metabolism: 5, 6
- Glycine and Serine Metabolism: 5, 5
- Cysteine Metabolism: 5, 10
- Amino acid metabolism: Valine, Leucine and Isoleucine biosynthesis: 5, 4
- Transport, Inner Membrane: 5, 10
- Membrane Lipid Metabolism: 4, 7
- Cofactor biosynthesis: Riboflavin biosynthesis: 4, 5
- Citric Acid Cycle: 4, 4
- Glycogen and sucrose metabolism: 4, 4
- Methionine Metabolism: 4, 5
- Fatty acid biosynthesis: 4, 4
- Cofactor biosynthesis: Vitamin B6: 3, 2
- Transport: Thylakoid Membrane: 3, 0
- Cofactor biosynthesis: Folate biosynthesis: 3, 3
- Plastoquinol biosynthesis: 3, 5
- Alanine and Aspartate Metabolism: 3, 6
- Sulfolipid Biosynthesis: 3, 2
- Oxidative Phosphorylation: 3, 4
- Terpenoid Biosynthesis: 3, 3
- Lipopolysaccharide Biosynthesis / Recycling: 3, 3
- Amino acid metabolism: Lysine biosynthesis: 2, 2
- Vitamins and Cofactor Biosynthesis: 2, 1
- Fructose and mannose metabolism: 2, 2
- Phylloquinone biosynthesis: 2, 3
- Riboflavin metabolism: 2, 2
- Calvin cycle/Pentose phosphate pathway: 2, 10
- Nitrogen metabolism: 2, 2
- ROS Detoxification: 2, 2
- Amino acid metabolism: Cysteine and Methionine metabolism: 2, 2
- Transport, Outer Membrane: 2, 1
- Murein Biosynthesis: 2, 2
- Methionine Salvage: 2, 2
- Tetrahydrobiopterin: 2, 2
- NAD Metabolism: 1, 1
- Anaplerotic Reactions: 1, 1
- Nucleotides: 1, 1
- Pyruvate metabolism: 1, 1
- Folate biosynthesis: 1, 1
- Cholesterol metabolism: 1, 1
- Intracellular source/sink: 1, 0
- Terpenoid backbone biosynthesis: 1, 1
- Phenylalanine, tyrosine and tryptophan biosynthesis: 1, 2
- Pyrimidine metabolism: 1, 1
- Pyruvate metabolism/TCA Reactions: 1, 1
- Glyoxylate Metabolism: 1, 4
- Cofactor biosynthesis: Biotin biosynthesis: 1, 7
- Cofactor biosynthesis: Lipoate biosynthesis: 1, 3
- Biotin metabolism: 1, 1
- Glycolysis/Gluconeogensis/Butanoate metabolism: 1, 2
- Energy Metabolism: 1, 9
- Glutamate metabolism: 1, 3
- Transport, extracellular: 1, 1

Biomass reaction Biomass objective function: 30 ATP + 0.0977 Biomass metabolite: glycogen and carbohydrates + 0.00119 Biomass metabolite: cofactors and ions + 0.0795 Cell wall component of biomass + 0.0073 DNA component of biomass + 0.159 Lipid component of biomass + 0.0197 Pigment component of biomass + 0.5112 Protein component of biomass + 0.1136 RNA component of biomass + 30 H2O => 30 ADP + 30 H+ + 30 Phosphate

Biomass reaction Biomass: cofactor pool: 0.0213 5-Methyltetrahydrofolate [cytosol] + 0.0043 Adenosylcobalamin [cytosol] + 0.022 Biotinyl 5 AMP [cytosol] + 0.016 Coenzyme A [cytosol] + 0.0214 Flavin adenine dinucleotide oxidized [cytosol] + 0.6518 Fe2+ [cytosol] + 0.6518 Iron (Fe3+) [cytosol] + 1.5013 1-O-(L-erythro-biopterin-2-yl)-a-glucose [cytosol] + 0.0213 Heme O C49H56FeN4O5 [cytosol] + 0.0013 Potassium [cytosol] + 0.022 Lipoate (protein bound) [cytosol] + 0.0214 5,10-Methylenetetrahydrofolate [cytosol] + 0.0001 Sodium [cytosol] + 0.1708 Nicotinamide adenine dinucleotide [cytosol] + 0.0043 Nicotinamide adenine dinucleotide - reduced [cytosol] + 0.0107 Nicotinamide adenine dinucleotide phosphate [cytosol] + 0.032 Nicotinamide adenine dinucleotide phosphate - reduced [cytosol] + 0.0169 Phylloquinone [cytosol] + 0.015 Plastoquinone [thylakoid membrane] + 0.0344 Putrescine [cytosol] + 0.022 Pyridoxal 5'-phosphate [cytosol] + 0.0213 Siroheme [cytosol] + 0.0736 Spermidine [cytosol] + 0.0214 5,6,7,8-Tetrahydrofolate [cytosol] + 0.0213 Thiamine diphosphate [cytosol] + 0.0096 Undecaprenyl diphosphate [cytosol] => Biomass metabolite: cofactors and ions [cytosol]